# Biosynthesis of cofactors - Bartonella henselae BM1374165
KEGG pathway bhs01240
Organism: Bartonella henselae BM1374165 (Prokaryotes > Bacteria > Alphaproteobacteria > Bartonella)
Derived from the reference map by orthology, which does not show that the pathway is active here.
Class: Pathway map

[Pyrimidine ribonucleotide biosynthesis, UMP => UDP/UTP,CDP/CTP (module M00052, complete in this genome)]
1. UMP <=> UDP. ATP + UMP <=> ADP + UDP (R00158, EC 2.7.4.22). Catalysed by uridylate kinase: pyrH (BM1374165_00611).
2. UDP <=> UTP. ATP + UDP <=> ADP + UTP (R00156, EC 2.7.4.6). Catalysed by nucleoside-diphosphate kinase: ndk (BM1374165_00536).
3. UTP => CTP. ATP + UTP + Ammonia <=> ADP + Orthophosphate + CTP (R00571, EC 6.3.4.2). Catalysed by CTP synthase: pyrG (BM1374165_00555). Alternatively: ATP + UTP + L-Glutamine + H2O <=> ADP + Orthophosphate + CTP + L-Glutamate (R00573, EC 6.3.4.2). Catalysed by CTP synthase: pyrG.
4. CTP <=> CDP. ATP + CDP <=> ADP + CTP (R00570, EC 2.7.4.6). Catalysed by nucleoside-diphosphate kinase: ndk.

[Coenzyme A biosynthesis, pantothenate => CoA (module M00120, complete in this genome)]
1. Pantothenate => D-4'-Phosphopantothenate. ATP + Pantothenate <=> ADP + D-4'-Phosphopantothenate (R03018, EC 2.7.1.33). Catalysed by type I pantothenate kinase: coaA (BM1374165_00213).
2. D-4'-Phosphopantothenate => (R)-4'-Phosphopantothenoyl-L-cysteine. CTP + D-4'-Phosphopantothenate + L-Cysteine <=> CMP + Diphosphate + (R)-4'-Phosphopantothenoyl-L-cysteine (R04231, EC 6.3.2.5). Catalysed by phosphopantothenoylcysteine decarboxylase / phosphopantothenate---cysteine ligase: dfp (BM1374165_00040).
3. (R)-4'-Phosphopantothenoyl-L-cysteine => Pantetheine 4'-phosphate. (R)-4'-Phosphopantothenoyl-L-cysteine <=> Pantetheine 4'-phosphate + CO2 (R03269, EC 4.1.1.36). Catalysed by phosphopantothenoylcysteine decarboxylase / phosphopantothenate---cysteine ligase: dfp.
4. Pantetheine 4'-phosphate => Dephospho-CoA. ATP + Pantetheine 4'-phosphate <=> Diphosphate + Dephospho-CoA (R03035, EC 2.7.7.3). Catalysed by pantetheine-phosphate adenylyltransferase: coaD (BM1374165_01058).
5. Dephospho-CoA => CoA. ATP + Dephospho-CoA <=> ADP + CoA (R00130, EC 2.7.1.24). Catalysed by dephospho-CoA kinase: coaE (BM1374165_00004).

[Adenine ribonucleotide biosynthesis, IMP => ADP,ATP (module M00049, complete in this genome)]
1. IMP => N6-(1,2-Dicarboxyethyl)-AMP. GTP + IMP + L-Aspartate <=> GDP + Orthophosphate + N6-(1,2-Dicarboxyethyl)-AMP (R01135, EC 6.3.4.4). Catalysed by adenylosuccinate synthase: purA (BM1374165_00357).
2. N6-(1,2-Dicarboxyethyl)-AMP => AMP. N6-(1,2-Dicarboxyethyl)-AMP <=> Fumarate + AMP (R01083, EC 4.3.2.2). Catalysed by adenylosuccinate lyase: purB (BM1374165_01017).
3. AMP => ADP. ATP + AMP <=> 2 ADP (R00127, EC 2.7.4.3). Catalysed by adenylate kinase: adk (BM1374165_01076).
4. ADP => ATP. ATP + NDP <=> ADP + Nucleoside triphosphate (R00331, EC 2.7.4.6). Catalysed by nucleoside-diphosphate kinase: ndk.

[Lipoic acid biosynthesis, plants and bacteria, octanoyl-ACP => dihydrolipoyl-E2/H (module M00881, complete in this genome)]
1. Octanoyl-[acp] => [Lipoyl-carrier protein E2]-N6-octanoyl-L-lysine. Octanoyl-[acp] + Lipoyl-carrier protein E2 <=> [Lipoyl-carrier protein E2]-N6-octanoyl-L-lysine + Acyl-carrier protein (R12427, EC 2.3.1.181). Catalysed by lipoyl(octanoyl) transferase: lipB_1 (BM1374165_00752), lipB_2 (BM1374165_00852), lipB_3 (BM1374165_00869).
2. [Lipoyl-carrier protein E2]-N6-octanoyl-L-lysine => Enzyme N6-(dihydrolipoyl)lysine. [Lipoyl-carrier protein E2]-N6-octanoyl-L-lysine + [Fe-S] cluster scaffold protein carrying a [4Fe-4S]2+ cluster + 2 S-Adenosyl-L-methionine + 2 Reduced [2Fe-2S] ferredoxin + 8 H+ <=> Enzyme N6-(dihydrolipoyl)lysine + [Fe-S] cluster scaffold protein + 2 Hydrogen sulfide + 4 Fe2+ + 2 L-Methionine + 2 5'-Deoxyadenosine + 2 Oxidized [2Fe-2S] ferredoxin (R12423, EC 2.8.1.8). Catalysed by lipoyl synthase: lipA (BM1374165_00565).
3. From the substrate of step 1: Octanoyl-[acp] => [Glycine cleavage system H]-N6-octanoyl-L-lysine. Octanoyl-[acp] + Glycine cleavage system H <=> [Glycine cleavage system H]-N6-octanoyl-L-lysine + Acyl-carrier protein (R12428, EC 2.3.1.181). Catalysed by lipoyl(octanoyl) transferase: lipB_1, lipB_2, lipB_3.
4. [Glycine cleavage system H]-N6-octanoyl-L-lysine => Dihydrolipoylprotein. [Glycine cleavage system H]-N6-octanoyl-L-lysine + [Fe-S] cluster scaffold protein carrying a [4Fe-4S]2+ cluster + 2 S-Adenosyl-L-methionine + 2 Reduced [2Fe-2S] ferredoxin + 8 H+ <=> Dihydrolipoylprotein + [Fe-S] cluster scaffold protein + 2 Hydrogen sulfide + 4 Fe2+ + 2 L-Methionine + 2 5'-Deoxyadenosine + 2 Oxidized [2Fe-2S] ferredoxin (R12424, EC 2.8.1.8). Catalysed by lipoyl synthase: lipA.

[Glutathione biosynthesis, glutamate => glutathione (module M00118, complete in this genome)]
1. L-Glutamate => gamma-L-Glutamyl-L-cysteine. ATP + L-Glutamate + L-Cysteine <=> ADP + Orthophosphate + gamma-L-Glutamyl-L-cysteine (R00894, EC 6.3.2.2). Catalysed by glutamate---cysteine ligase: gshA (BM1374165_00376).
2. gamma-L-Glutamyl-L-cysteine => Glutathione. ATP + gamma-L-Glutamyl-L-cysteine + Glycine <=> ADP + Orthophosphate + Glutathione (R00497, EC 6.3.2.3). Catalysed by glutathione synthase: gshB (BM1374165_00250).

[Riboflavin biosynthesis, plants and bacteria, GTP => riboflavin/FMN/FAD (module M00125, partly present)]
1. GTP => 2,5-Diamino-6-(5-phospho-D-ribosylamino)pyrimidin-4(3H)-one. GTP + 4 H2O <=> Formate + 2,5-Diamino-6-(5-phospho-D-ribosylamino)pyrimidin-4(3H)-one + 2 Orthophosphate (R00425, EC 3.5.4.25). Catalysed by 3,4-dihydroxy 2-butanone 4-phosphate synthase / GTP cyclohydrolase II: ribA (BM1374165_00412).
2. 2,5-Diamino-6-(5-phospho-D-ribosylamino)pyrimidin-4(3H)-one => 5-Amino-6-(5'-phosphoribosylamino)uracil. 2,5-Diamino-6-(5-phospho-D-ribosylamino)pyrimidin-4(3H)-one + H2O <=> 5-Amino-6-(5'-phosphoribosylamino)uracil + Ammonia (R03459, EC 3.5.4.26). Catalysed by diaminohydroxyphosphoribosylaminopyrimidine deaminase / 5-amino-6-(5-phosphoribosylamino)uracil reductase: ribD_1 (BM1374165_00724), ribD_2 (BM1374165_00825).
3. 5-Amino-6-(5'-phosphoribosylamino)uracil => 5-Amino-6-(5'-phospho-D-ribitylamino)uracil. 5-Amino-6-(5'-phospho-D-ribitylamino)uracil + NADP+ <=> 5-Amino-6-(5'-phosphoribosylamino)uracil + NADPH + H+ (R03458, EC 1.1.1.193). Catalysed by diaminohydroxyphosphoribosylaminopyrimidine deaminase / 5-amino-6-(5-phosphoribosylamino)uracil reductase: ribD_1, ribD_2.
4. 5-Amino-6-(5'-phospho-D-ribitylamino)uracil => 5-Amino-6-(1-D-ribitylamino)uracil. Reaction R07280. No gene is listed for this step.
5. New starting compound: D-Ribulose 5-phosphate => L-3,4-Dihydroxybutan-2-one 4-phosphate. D-Ribulose 5-phosphate <=> L-3,4-Dihydroxybutan-2-one 4-phosphate + Formate (R07281, EC 4.1.99.12). Catalysed by 3,4-dihydroxy 2-butanone 4-phosphate synthase / GTP cyclohydrolase II: ribA.
6. 5-Amino-6-(1-D-ribitylamino)uracil + L-3,4-Dihydroxybutan-2-one 4-phosphate => 6,7-Dimethyl-8-(D-ribityl)lumazine. 5-Amino-6-(1-D-ribitylamino)uracil + L-3,4-Dihydroxybutan-2-one 4-phosphate <=> 6,7-Dimethyl-8-(D-ribityl)lumazine + 2 H2O + Orthophosphate (R04457, EC 2.5.1.78). Catalysed by 6,7-dimethyl-8-ribityllumazine synthase: ribH_1 (BM1374165_00726), ribH_2 (BM1374165_00827).
7. 6,7-Dimethyl-8-(D-ribityl)lumazine => Riboflavin. 2 6,7-Dimethyl-8-(D-ribityl)lumazine <=> Riboflavin + 5-Amino-6-(1-D-ribitylamino)uracil (R00066, EC 2.5.1.9). Catalysed by riboflavin synthase: ribE_1 (BM1374165_00725), ribE_2 (BM1374165_00826).
8. Riboflavin => FMN. ATP + Riboflavin <=> ADP + FMN (R00549, EC 2.7.1.26). Catalysed by riboflavin kinase / FMN adenylyltransferase: ribF (BM1374165_01380).
9. FMN => FAD. ATP + FMN <=> Diphosphate + FAD (R00161, EC 2.7.7.2). Catalysed by riboflavin kinase / FMN adenylyltransferase: ribF.

[Pimeloyl-ACP biosynthesis, BioC-BioH pathway, malonyl-ACP => pimeloyl-ACP (module M00572, partly present)]
1. Malonyl-[acyl-carrier protein] => Malonyl-[acp] methyl ester. Reaction R09543. No gene is listed for this step.
2. Malonyl-[acp] methyl ester => 3-Ketoglutaryl-[acp] methyl ester. Malonyl-[acp] methyl ester + Malonyl-[acyl-carrier protein] <=> 3-Ketoglutaryl-[acp] methyl ester + CO2 + Acyl-carrier protein (R10115, EC 2.3.1.179, 2.3.1.41). Catalysed by 3-oxoacyl-[acyl-carrier-protein] synthase I: fabB (BM1374165_00132); 3-oxoacyl-[acyl-carrier-protein] synthase II: fabF1 (BM1374165_00518), fabF3_1 (BM1374165_00712), fabF2_1 (BM1374165_00713), fabF3_2 (BM1374165_00813), fabF2_2 (BM1374165_00814).
3. 3-Ketoglutaryl-[acp] methyl ester => 3-Hydroxyglutaryl-[acp] methyl ester. 3-Ketoglutaryl-[acp] methyl ester + NADPH + H+ <=> 3-Hydroxyglutaryl-[acp] methyl ester + NADP+ (R10116, EC 1.1.1.100). Catalysed by 3-oxoacyl-[acyl-carrier protein] reductase: fabG (BM1374165_00516).
4. 3-Hydroxyglutaryl-[acp] methyl ester => Enoylglutaryl-[acp] methyl ester. 3-Hydroxyglutaryl-[acp] methyl ester <=> Enoylglutaryl-[acp] methyl ester + H2O (R10117, EC 4.2.1.59). Catalysed by 3-hydroxyacyl-[acyl-carrier-protein] dehydratase: fabZ (BM1374165_00618).
5. Enoylglutaryl-[acp] methyl ester => Glutaryl-[acp] methyl ester. Enoylglutaryl-[acp] methyl ester + NADPH + H+ <=> Glutaryl-[acp] methyl ester + NADP+ (R10118, EC 1.3.1.10). Catalysed by enoyl-[acyl-carrier protein] reductase I: fabI1 (BM1374165_00131), fabI2 (BM1374165_00410).
6. Glutaryl-[acp] methyl ester => 3-Ketopimeloyl-[acp] methyl ester. Glutaryl-[acp] methyl ester + Malonyl-[acyl-carrier protein] <=> 3-Ketopimeloyl-[acp] methyl ester + CO2 + Acyl-carrier protein (R10119, EC 2.3.1.179, 2.3.1.41). Catalysed by 3-oxoacyl-[acyl-carrier-protein] synthase I: fabB; 3-oxoacyl-[acyl-carrier-protein] synthase II: fabF1, fabF3_1, fabF2_1, fabF3_2, fabF2_2.
7. 3-Ketopimeloyl-[acp] methyl ester => 3-Hydroxypimeloyl-[acp] methyl ester. 3-Ketopimeloyl-[acp] methyl ester + NADPH + H+ <=> 3-Hydroxypimeloyl-[acp] methyl ester + NADP+ (R10120, EC 1.1.1.100). Catalysed by 3-oxoacyl-[acyl-carrier protein] reductase: fabG.
8. 3-Hydroxypimeloyl-[acp] methyl ester => Enoylpimeloyl-[acp] methyl ester. 3-Hydroxypimeloyl-[acp] methyl ester <=> Enoylpimeloyl-[acp] methyl ester + H2O (R10121, EC 4.2.1.59). Catalysed by 3-hydroxyacyl-[acyl-carrier-protein] dehydratase: fabZ.
9. Enoylpimeloyl-[acp] methyl ester => Pimeloyl-[acyl-carrier protein] methyl ester. Enoylpimeloyl-[acp] methyl ester + NADPH + H+ <=> Pimeloyl-[acyl-carrier protein] methyl ester + NADP+ (R10122, EC 1.3.1.10). Catalysed by enoyl-[acyl-carrier protein] reductase I: fabI1, fabI2.
10. Pimeloyl-[acyl-carrier protein] methyl ester => Pimeloyl-[acyl-carrier protein]. Reaction R09725. No gene is listed for this step.

[De novo pyrimidine biosynthesis, glutamine (+ PRPP) => UMP (module M00051, partly present)]
1. L-Glutamine => Carbamoyl phosphate. 2 ATP + L-Glutamine + HCO3- + H2O <=> 2 ADP + Orthophosphate + L-Glutamate + Carbamoyl phosphate (R00575, EC 6.3.5.5). Catalysed by carbamoyl-phosphate synthase large subunit: carB (BM1374165_01203); carbamoyl-phosphate synthase small subunit: carA (BM1374165_01200).
2. Carbamoyl phosphate => N-Carbamoyl-L-aspartate. Carbamoyl phosphate + L-Aspartate <=> Orthophosphate + N-Carbamoyl-L-aspartate (R01397, EC 2.1.3.2). Catalysed by aspartate carbamoyltransferase catalytic subunit: pyrB (BM1374165_00903).
3. N-Carbamoyl-L-aspartate => (S)-Dihydroorotate. (S)-Dihydroorotate + H2O <=> N-Carbamoyl-L-aspartate (R01993, EC 3.5.2.3). Catalysed by dihydroorotase: pyrC1 (BM1374165_00497), pyrC2 (BM1374165_00902).
4. (S)-Dihydroorotate => Orotate. (S)-Dihydroorotate + Quinone <=> Orotate + Hydroquinone (R01868, EC 1.3.5.2). Catalysed by dihydroorotate dehydrogenase: pyrD (BM1374165_00365).
5. Orotate + 5-Phospho-alpha-D-ribose 1-diphosphate => Orotidine 5'-phosphate. Orotidine 5'-phosphate + Diphosphate <=> Orotate + 5-Phospho-alpha-D-ribose 1-diphosphate (R01870, EC 2.4.2.10). Catalysed by orotate phosphoribosyltransferase: pyrE (BM1374165_00486).
6. Orotidine 5'-phosphate => UMP. Orotidine 5'-phosphate <=> UMP + CO2 (R00965, EC 4.1.1.23). Catalysed by orotidine-5'-phosphate decarboxylase: pyrF (BM1374165_01421).

[Ubiquinone biosynthesis, prokaryotes, chorismate (+ polyprenyl-PP) => ubiquinol (module M00117, partly present)]
1. Chorismate <=> 4-Hydroxybenzoate. 4-Hydroxybenzoate + Pyruvate <=> Chorismate (R01302, EC 4.1.3.40). Catalysed by chorismate lyase: ubiC (BM1374165_01199).
2. 4-Hydroxybenzoate + all-trans-Polyprenyl diphosphate => 4-Hydroxy-3-polyprenylbenzoate. all-trans-Polyprenyl diphosphate + 4-Hydroxybenzoate <=> 4-Hydroxy-3-polyprenylbenzoate + Diphosphate (R05000, EC 2.5.1.39). Catalysed by 4-hydroxybenzoate polyprenyltransferase: ubiA (BM1374165_00407).
3. 4-Hydroxy-3-polyprenylbenzoate => 2-Polyprenylphenol. Reaction R04985. No gene is listed for this step.
4. 2-Polyprenylphenol => 2-Polyprenyl-6-hydroxyphenol. Reaction R08768. No gene is listed for this step.
5. 2-Polyprenyl-6-hydroxyphenol => 2-Polyprenyl-6-methoxyphenol. 2-Polyprenyl-6-hydroxyphenol + S-Adenosyl-L-methionine <=> 2-Polyprenyl-6-methoxyphenol + S-Adenosyl-L-homocysteine (R08769, EC 2.1.1.222). Catalysed by 2-polyprenyl-6-hydroxyphenyl methylase / 3-demethylubiquinone-9 3-methyltransferase: ubiG (BM1374165_00381).
6. 2-Polyprenyl-6-methoxyphenol => 2-Methoxy-6-all-trans-polyprenyl-1,4-benzoquinol. 2-Polyprenyl-6-methoxyphenol + Oxygen <=> 2-Methoxy-6-all-trans-polyprenyl-1,4-benzoquinol + H2O (R12658, EC 1.14.13.-). Catalysed by 2-octaprenyl-6-methoxyphenol hydroxylase: ubiH (BM1374165_00939), BM1374165_01610.
7. 2-Methoxy-6-all-trans-polyprenyl-1,4-benzoquinol => 5-Methoxy-2-methyl-3-(all-trans-polyprenyl)benzene-1,4-diol. S-Adenosyl-L-methionine + 2-Methoxy-6-all-trans-polyprenyl-1,4-benzoquinol <=> S-Adenosyl-L-homocysteine + 5-Methoxy-2-methyl-3-(all-trans-polyprenyl)benzene-1,4-diol (R09737, EC 2.1.1.201). Catalysed by demethylmenaquinone methyltransferase / 2-methoxy-6-polyprenyl-1,4-benzoquinol methylase: ubiE (BM1374165_00042).
8. 5-Methoxy-2-methyl-3-(all-trans-polyprenyl)benzene-1,4-diol => 3-Demethylubiquinol. Reaction R12067. No gene is listed for this step.
9. 3-Demethylubiquinol => Ubiquinol. S-Adenosyl-L-methionine + 3-Demethylubiquinol <=> S-Adenosyl-L-homocysteine + Ubiquinol (R12657, EC 2.1.1.64). Catalysed by 2-polyprenyl-6-hydroxyphenyl methylase / 3-demethylubiquinone-9 3-methyltransferase: ubiG.

[Pyridoxal phosphate biosynthesis, erythrose-4P => pyridoxal-P (module M00124, partly present)]
1. D-Erythrose 4-phosphate <=> 4-Phospho-D-erythronate. Reaction R01825. No gene is listed for this step.
2. 4-Phospho-D-erythronate <=> 2-Oxo-3-hydroxy-4-phosphobutanoate. Reaction R04210. No gene is listed for this step.
3. 2-Oxo-3-hydroxy-4-phosphobutanoate <=> O-Phospho-4-hydroxy-L-threonine. O-Phospho-4-hydroxy-L-threonine + 2-Oxoglutarate <=> 2-Oxo-3-hydroxy-4-phosphobutanoate + L-Glutamate (R05085, EC 2.6.1.52). Catalysed by phosphoserine aminotransferase: serC (BM1374165_00356).
4. O-Phospho-4-hydroxy-L-threonine => 2-Amino-3-oxo-4-phosphonooxybutyrate. O-Phospho-4-hydroxy-L-threonine + NAD+ <=> 2-Amino-3-oxo-4-phosphonooxybutyrate + NADH + H+ (R05681, EC 1.1.1.262). Catalysed by 4-hydroxythreonine-4-phosphate dehydrogenase: pdxA (BM1374165_00522).
5. 2-Amino-3-oxo-4-phosphonooxybutyrate => 3-Amino-2-oxopropyl phosphate. 2-Amino-3-oxo-4-phosphonooxybutyrate <=> 3-Amino-2-oxopropyl phosphate + CO2 (R07406, EC 1.1.1.262). Catalysed by 4-hydroxythreonine-4-phosphate dehydrogenase: pdxA.
6. 3-Amino-2-oxopropyl phosphate => Pyridoxine phosphate. 3-Amino-2-oxopropyl phosphate + 1-Deoxy-D-xylulose 5-phosphate <=> Pyridoxine phosphate + Orthophosphate + 2 H2O (R05838, EC 2.6.99.2). Catalysed by pyridoxine 5-phosphate synthase: pdxJ (BM1374165_01131).
7. Pyridoxine phosphate => Pyridoxal phosphate. Pyridoxine phosphate + Oxygen <=> Hydrogen peroxide + Pyridoxal phosphate (R00278, EC 1.4.3.5). Catalysed by pyridoxamine 5'-phosphate oxidase: pdxH (BM1374165_00408).

[Thiamine biosynthesis, prokaryotes, AIR (+ DXP/glycine) => TMP/TPP (module M00895, partly present)]
1. Sulfur-carrier protein => Adenylyl-[sulfur-carrier protein]. Reaction R07459. No gene is listed for this step.
2. Adenylyl-[sulfur-carrier protein] => Thiocarboxy-[sulfur-carrier protein]. Reaction R07461. No gene is listed for this step.
3. New starting compound: Glycine => Iminoglycine. Glycine + Oxygen <=> Iminoglycine + Hydrogen peroxide (R07463, EC 1.4.3.19). Catalysed by glycine oxidase: thiO (BM1374165_00469).
4. 1-Deoxy-D-xylulose 5-phosphate + Iminoglycine + Thiocarboxy-[sulfur-carrier protein] => 2-[(2R,5Z)-2-Carboxy-4-methylthiazol-5(2H)-ylidene]ethyl phosphate. 1-Deoxy-D-xylulose 5-phosphate + Iminoglycine + Thiocarboxy-[sulfur-carrier protein] <=> 2-[(2R,5Z)-2-Carboxy-4-methylthiazol-5(2H)-ylidene]ethyl phosphate + Sulfur-carrier protein + 2 H2O (R10247, EC 2.8.1.10). Catalysed by thiazole synthase: thiG (BM1374165_00467).
5. 2-[(2R,5Z)-2-Carboxy-4-methylthiazol-5(2H)-ylidene]ethyl phosphate => 2-(2-Carboxy-4-methylthiazol-5-yl)ethyl phosphate. Reaction R09977. No gene is listed for this step.
6. New starting compound: Aminoimidazole ribotide => 4-Amino-2-methyl-5-(phosphooxymethyl)pyrimidine. Aminoimidazole ribotide + S-Adenosyl-L-methionine <=> 4-Amino-2-methyl-5-(phosphooxymethyl)pyrimidine + 5'-Deoxyadenosine + L-Methionine + Formate + CO (R03472, EC 4.1.99.17). Catalysed by phosphomethylpyrimidine synthase: thiC (BM1374165_00470).
7. 4-Amino-2-methyl-5-(phosphooxymethyl)pyrimidine => 4-Amino-5-hydroxymethyl-2-methylpyrimidine diphosphate. ATP + 4-Amino-2-methyl-5-(phosphooxymethyl)pyrimidine <=> ADP + 4-Amino-5-hydroxymethyl-2-methylpyrimidine diphosphate (R04509, EC 2.7.4.7). Catalysed by hydroxymethylpyrimidine/phosphomethylpyrimidine kinase: thiD1 (BM1374165_00465), thiD2 (BM1374165_01684).
8. 4-Amino-5-hydroxymethyl-2-methylpyrimidine diphosphate + 2-(2-Carboxy-4-methylthiazol-5-yl)ethyl phosphate => Thiamin monophosphate. 4-Amino-5-hydroxymethyl-2-methylpyrimidine diphosphate + 2-(2-Carboxy-4-methylthiazol-5-yl)ethyl phosphate <=> Thiamin monophosphate + Diphosphate + CO2 (R10712, EC 2.5.1.3). Catalysed by thiamine-phosphate pyrophosphorylase: thiE (BM1374165_00466), thiE2 (BM1374165_01543).
9. Thiamin monophosphate => Thiamin diphosphate. Reaction R00617. No gene is listed for this step.

[C1-unit interconversion, prokaryotes (module M00140, partly present)]
1. Tetrahydrofolate => 5,10-Methylenetetrahydrofolate. 5,10-Methylenetetrahydrofolate + Glycine + H2O <=> Tetrahydrofolate + L-Serine (R00945, EC 2.1.2.1). Catalysed by glycine hydroxymethyltransferase: glyA_1 (BM1374165_00722), glyA_2 (BM1374165_00823).
2. 5,10-Methylenetetrahydrofolate <=> 5,10-Methenyltetrahydrofolate. 5,10-Methylenetetrahydrofolate + NADP+ <=> 5,10-Methenyltetrahydrofolate + NADPH (R01220, EC 1.5.1.5). Catalysed by methylenetetrahydrofolate dehydrogenase (NADP+) / methenyltetrahydrofolate cyclohydrolase: folD (BM1374165_00372).
3. 5,10-Methenyltetrahydrofolate <=> 10-Formyltetrahydrofolate. 5,10-Methenyltetrahydrofolate + H2O <=> 10-Formyltetrahydrofolate + H+ (R01655, EC 3.5.4.9). Catalysed by methylenetetrahydrofolate dehydrogenase (NADP+) / methenyltetrahydrofolate cyclohydrolase: folD.
4. 10-Formyltetrahydrofolate => Tetrahydrofolate. Reaction R00943. No gene is listed for this step.

[Pantothenate biosynthesis, valine/L-aspartate => pantothenate (module M00119, partly present)]
1. L-Valine <=> 3-Methyl-2-oxobutanoic acid. L-Valine + 2-Oxoglutarate <=> 3-Methyl-2-oxobutanoic acid + L-Glutamate (R01214, EC 2.6.1.42). Catalysed by branched-chain amino acid aminotransferase: ilvE (BM1374165_01047).
2. 3-Methyl-2-oxobutanoic acid => 2-Dehydropantoate. 5,10-Methylenetetrahydrofolate + 3-Methyl-2-oxobutanoic acid + H2O <=> Tetrahydrofolate + 2-Dehydropantoate (R01226, EC 2.1.2.11). Catalysed by 3-methyl-2-oxobutanoate hydroxymethyltransferase: panB (BM1374165_00494).
3. 2-Dehydropantoate => (R)-Pantoate. Reaction R02472. No gene is listed for this step.
4. New starting compound: L-Aspartate => beta-Alanine. Reaction R00489. No gene is listed for this step.
5. (R)-Pantoate + beta-Alanine => Pantothenate. ATP + (R)-Pantoate + beta-Alanine <=> AMP + Diphosphate + Pantothenate (R02473, EC 6.3.2.1). Catalysed by pantoate--beta-alanine ligase: panC (BM1374165_00493).

[Further reactions]
Hydrogenobyrinate a,c diamide => Cob(II)yrinate a,c diamide. Hydrogenobyrinate a,c diamide + Cobalt ion + ATP + H2O <=> Cob(II)yrinate a,c diamide + Orthophosphate + ADP + H+ (R05227, EC 6.6.1.2). Catalysed by cobaltochelatase CobS: cobS (BM1374165_01645); cobaltochelatase CobT: cobT2 (BM1374165_01646).
L-Glutamate => L-Glutamyl-tRNA(Glu). tRNA(Glu) + L-Glutamate + ATP <=> L-Glutamyl-tRNA(Glu) + Diphosphate + AMP (R05578, EC 6.1.1.17). Catalysed by glutamyl-tRNA synthetase: gltX (BM1374165_00627), gltX2 (BM1374165_00634).
Demethylmenaquinol => Menaquinol. Demethylmenaquinol + S-Adenosyl-L-methionine <=> Menaquinol + S-Adenosyl-L-homocysteine (R09736, EC 2.1.1.163). Catalysed by demethylmenaquinone methyltransferase / 2-methoxy-6-polyprenyl-1,4-benzoquinol methylase: ubiE.
Dimethylbenzimidazole => N1-(5-Phospho-alpha-D-ribosyl)-5,6-dimethylbenzimidazole. Nicotinate D-ribonucleotide + Dimethylbenzimidazole <=> Nicotinate + N1-(5-Phospho-alpha-D-ribosyl)-5,6-dimethylbenzimidazole + H+ (R04148, EC 2.4.2.21). Catalysed by nicotinate-nucleotide--dimethylbenzimidazole phosphoribosyltransferase: cobT (BM1374165_00890).
Nicotinate D-ribonucleotide => Deamino-NAD+. ATP + Nicotinate D-ribonucleotide <=> Diphosphate + Deamino-NAD+ (R03005, EC 2.7.7.18). Catalysed by nicotinate-nucleotide adenylyltransferase: nadD (BM1374165_00168).
Deamino-NAD+ => NAD+. ATP + Deamino-NAD+ + Ammonia <=> AMP + Diphosphate + NAD+ (R00189, EC 6.3.1.5). Catalysed by NAD+ synthase: nadE (BM1374165_00633).
Dihydropteroate => Dihydrofolate. ATP + Dihydropteroate + L-Glutamate <=> ADP + Orthophosphate + Dihydrofolate (R02237, EC 6.3.2.12, 6.3.2.17). Catalysed by dihydrofolate synthase / folylpolyglutamate synthase: folC (BM1374165_00037).
Dihydrofolate <=> Tetrahydrofolate. Tetrahydrofolate + NAD+ <=> Dihydrofolate + NADH + H+ (R00936, EC 1.5.1.3). Catalysed by dihydrofolate reductase: folA (BM1374165_01138).
Dihydrofolate <=> Tetrahydrofolate. Tetrahydrofolate + NADP+ <=> Dihydrofolate + NADPH + H+ (R00939, EC 1.5.1.3). Catalysed by dihydrofolate reductase: folA.
D-Glucose 1-phosphate => UDP-glucose. UTP + D-Glucose 1-phosphate <=> Diphosphate + UDP-glucose (R00289, EC 2.7.7.9). Catalysed by UTP--glucose-1-phosphate uridylyltransferase: galU (BM1374165_00183).
Thiamine => Thiamin diphosphate. ATP + Thiamine <=> AMP + Thiamin diphosphate (R00619, EC 2.7.6.2). Catalysed by thiamine pyrophosphokinase: BM1374165_01568.
3-Aminopropanal => beta-Alanine. 3-Aminopropanal + NAD+ + H2O <=> beta-Alanine + NADH + H+ (R00904, EC 1.2.1.3). Catalysed by aldehyde dehydrogenase (NAD+): aldA (BM1374165_00361).
Heme => Heme O. Heme + H2O + trans,trans-Farnesyl diphosphate <=> Heme O + Diphosphate (R07411, EC 2.5.1.141). Catalysed by heme o synthase: cyoE (BM1374165_00419).
Heme O => Heme A. Heme O + H2O + 2 Acceptor <=> Heme A + 2 Reduced acceptor (R07412, EC 1.17.99.9). Catalysed by heme a synthase: BM1374165_00720, BM1374165_00821.
GTP => 7,8-Dihydroneopterin 3'-triphosphate. GTP + H2O <=> 7,8-Dihydroneopterin 3'-triphosphate + Formate (R00424, EC 3.5.4.16). Catalysed by GTP cyclohydrolase IA: folE_1 (BM1374165_00737), folE_2 (BM1374165_00838).
4-Methyl-5-(2-phosphooxyethyl)thiazole + 4-Amino-5-hydroxymethyl-2-methylpyrimidine diphosphate => Thiamin monophosphate. 4-Amino-5-hydroxymethyl-2-methylpyrimidine diphosphate + 4-Methyl-5-(2-phosphooxyethyl)thiazole <=> Diphosphate + Thiamin monophosphate (R03223, EC 2.5.1.3). Catalysed by thiamine-phosphate pyrophosphorylase: thiE, thiE2.
NAD+ => NADP+. ATP + NAD+ <=> ADP + NADP+ (R00104, EC 2.7.1.23). Catalysed by NAD+ kinase: ppnK (BM1374165_00636).
Dihydrofolate <=> Folate. Dihydrofolate + NAD+ <=> Folate + NADH + H+ (R02235, EC 1.5.1.3). Catalysed by dihydrofolate reductase: folA.
Folate => Tetrahydrofolate. Tetrahydrofolate + 2 NAD+ <=> Folate + 2 NADH + 2 H+ (R00937, EC 1.5.1.3). Catalysed by dihydrofolate reductase: folA.
Tetrahydrofolate <=> THF-L-glutamate. ATP + Tetrahydrofolate + L-Glutamate <=> ADP + Orthophosphate + THF-L-glutamate (R00942, EC 6.3.2.17). Catalysed by dihydrofolate synthase / folylpolyglutamate synthase: folC.
Folate => Tetrahydrofolate. Tetrahydrofolate + 2 NADP+ <=> Folate + 2 NADPH + 2 H+ (R00940, EC 1.5.1.3). Catalysed by dihydrofolate reductase: folA.
Dihydrofolate <=> Folate. Dihydrofolate + NADP+ <=> Folate + NADPH + H+ (R02236, EC 1.5.1.3). Catalysed by dihydrofolate reductase: folA.
4-Amino-5-hydroxymethyl-2-methylpyrimidine => 4-Amino-2-methyl-5-(phosphooxymethyl)pyrimidine. ATP + 4-Amino-5-hydroxymethyl-2-methylpyrimidine <=> ADP + 4-Amino-2-methyl-5-(phosphooxymethyl)pyrimidine (R03471, EC 2.7.1.49). Catalysed by hydroxymethylpyrimidine/phosphomethylpyrimidine kinase: thiD1, thiD2.
Enzyme N6-(dihydrolipoyl)lysine <=> Enzyme N6-(lipoyl)lysine. Enzyme N6-(dihydrolipoyl)lysine + NAD+ <=> Enzyme N6-(lipoyl)lysine + NADH + H+ (R07618, EC 1.8.1.4). Catalysed by dihydrolipoyl dehydrogenase: pdhD1 (BM1374165_00564), pdhD2 (BM1374165_01707).
L-Methionine => S-Adenosyl-L-methionine. Orthophosphate + Diphosphate + S-Adenosyl-L-methionine <=> ATP + L-Methionine + H2O (R00177, EC 2.5.1.6). Catalysed by S-adenosylmethionine synthetase: metK (BM1374165_00228).
Nicotinamide => Nicotinate. Nicotinamide + H2O <=> Nicotinate + Ammonia (R01268, EC 3.5.1.19). Catalysed by nicotinamidase/pyrazinamidase: pncA (BM1374165_01182).
Nicotinate => Nicotinate D-ribonucleotide. Nicotinate D-ribonucleotide + Diphosphate + ADP + Orthophosphate <=> Nicotinate + 5-Phospho-alpha-D-ribose 1-diphosphate + ATP + H2O + H+ (R01724, EC 6.3.4.21). Catalysed by nicotinate phosphoribosyltransferase: pncB (BM1374165_00093).
L-Cysteine => [Enzyme]-S-sulfanylcysteine. [Enzyme]-cysteine + L-Cysteine <=> [Enzyme]-S-sulfanylcysteine + L-Alanine (R07460, EC 2.8.1.7). Catalysed by cysteine desulfurase: nifS1 (BM1374165_00949).
7,8-Dihydrobiopterin => Tetrahydrobiopterin. Tetrahydrobiopterin + NADP+ <=> 7,8-Dihydrobiopterin + NADPH + H+ (R11765, EC 1.5.1.3). Catalysed by dihydrofolate reductase: folA.
THF-polyglutamate <=> THF-polyglutamate. ATP + THF-polyglutamate(n) + L-Glutamate <=> ADP + Orthophosphate + THF-polyglutamate(n+1) (R04241, EC 6.3.2.17). Catalysed by dihydrofolate synthase / folylpolyglutamate synthase: folC.

[Modules complete in this genome]
Adenine ribonucleotide biosynthesis, IMP => ADP,ATP (M00049)
Pyrimidine ribonucleotide biosynthesis, UMP => UDP/UTP,CDP/CTP (M00052)
Glutathione biosynthesis, glutamate => glutathione (M00118)
Coenzyme A biosynthesis, pantothenate => CoA (M00120)
Lipoic acid biosynthesis, plants and bacteria, octanoyl-ACP => dihydrolipoyl-E2/H (M00881)
